Clostridium acetobutylicum ATCC 824 (ModelSEED/ProjectNotebooks): Phenylalanine, tyrosine and tryptophan biosynthesis
Organism: Clostridium acetobutylicum ATCC 824
16 reactions and 15 genes.
The model file names no subsystems; reactions are grouped by the subsystem or pathway that their identifiers have in BiGG, VMH, KEGG or MetaCyc, so a group may be only a fragment of its pathway.

1. Shikimate:NADP+ 5-oxidoreductase, EC 1.1.1.25, 1.1.1.282
   NADP + Shikimate <=> 3-Dehydroshikimate + NADPH + H+  (cytosol)
   Genes: peg_1062

2. ATP:shikimate 3-phosphotransferase, EC 2.7.1.71
   ATP + Shikimate <=> ADP + 3-phosphoshikimate  (cytosol)
   Genes: peg_1063

3. Phosphoenolpyruvate:3-phosphoshikimate, EC 2.5.1.19
   Phosphoenolpyruvate + 3-phosphoshikimate <=> 5-O--1-Carboxyvinyl-3-phosphoshikimate + Phosphate + H+  (cytosol)
   Genes: peg_1060

4. 5-O-(1-Carboxyvinyl)-3-phosphoshikimate phosphate-lyase, EC 4.2.3.5
   5-O--1-Carboxyvinyl-3-phosphoshikimate => Chorismate + Phosphate + H+  (cytosol)
   Genes: peg_1061

5. Chorismate pyruvate-lyase (amino-accepting), EC 4.1.3.27
   Chorismate + NH3 => Anthranilate + H2O + H+ + Pyruvate  (cytosol)
   Genes: peg_3289 and peg_3288

6. N-(5-Phospho-D-ribosyl)anthranilate:pyrophosphate, EC 2.4.2.18
   PRPP + Anthranilate => N-5-phosphoribosyl-anthranilate + PPi  (cytosol)
   Genes: peg_3287

7. N-(5-Phospho-beta-D-ribosyl)anthranilate ketol-isomerase, EC 5.3.1.24
   N-5-phosphoribosyl-anthranilate <=> 1-(2-carboxyphenylamino)-1-deoxyribulose 5-phosphate  (cytosol)
   Genes: peg_3285

8. 1-(2-Carboxyphenylamino)-1-deoxy-D-ribulose-5-phosphate, EC 4.1.1.48
   1-(2-carboxyphenylamino)-1-deoxyribulose 5-phosphate + H+ => H2O + CO2 + Indoleglycerol phosphate  (cytosol)
   Genes: peg_3286

9. (1S,2R)-1-C-(indol-3-yl)glycerol 3-phosphate, EC 4.1.2.8, 4.2.1.20
   Indoleglycerol phosphate <=> Glyceraldehyde3-phosphate + indol  (cytosol)
   Genes: peg_3283 and peg_3284

10. L-Serine hydro-lyase (adding indoleglycerol-phosphate), EC 4.2.1.122, 4.2.1.20
   L-Serine + indol <=> L-Tryptophan + H2O  (cytosol)
   Genes: peg_3283 and peg_3284

11. Chorismate pyruvate-lyase (amino-accepting), EC 4.1.3.27
   Chorismate + L-Glutamine => Anthranilate + L-Glutamate + H+ + Pyruvate  (cytosol)
   Genes: peg_3289 and peg_3288

12. Chorismate pyruvatemutase, EC 5.4.99.5
   Chorismate => Prephenate  (cytosol)
   Genes: peg_1057 and peg_1062

13. Prephenate hydro-lyase (decarboxylating), EC 4.2.1.51, 4.2.1.91
   Prephenate + H+ => Phenylpyruvate + H2O + CO2  (cytosol)
   Genes: peg_388

14. Phosphoenolpyruvate:D-erythrose-4-phosphate, EC 2.5.1.54, 4.1.2.15
   Phosphoenolpyruvate + H2O + D-Erythrose4-phosphate => Phosphate + DAHP + H+  (cytosol)
   Genes: peg_1057 and peg_1062

15. 2-Dehydro-3-deoxy-D-arabino-heptonate 7-phosphate phosphate-lyase, EC 4.2.3.4
   DAHP => 5-Dehydroquinate + Phosphate + H+  (cytosol)
   Genes: peg_1059

16. 3-Dehydroquinate hydro-lyase, EC 4.2.1.10
   5-Dehydroquinate => 3-Dehydroshikimate + H2O  (cytosol)
   Genes: peg_1064

Genes: peg_3289, peg_3288, peg_3287, peg_3286, peg_3285, peg_388, peg_1057, peg_1062, peg_1061, peg_3283, peg_3284, peg_1063, peg_1064, peg_1059, peg_1060